One subsystem of Clostridium_sp_M62 (aitorres2/Analysis-of-Metabolic-Interactions-in-a-Synthetic-Consortium-Including-Butyrogenic-Gut-Microbes), a genome-scale metabolic model of an organism or community that the file does not name: 33 reactions.

- ATP + CoA + Butyrate => PPi + H+ + AMP + Butyryl-CoA in the cytosol. Butanoate:CoA ligase (AMP-forming) (EC 6.2.1.3), no gene assigned. KEGG R01176; MetaNetX MNXR106852.
- ATP + CoA + Palmitate => PPi + H+ + AMP + Palmitoyl-CoA in the cytosol. Palmitate:CoA ligase (AMP-forming) (EC 6.2.1.3), no gene assigned. KEGG R01280; MetaNetX MNXR99153.
- ATP + CoA + fa1 => PPi + AMP + fa1coa in the cytosol. FACOAL140(ISO) (EC 6.2.1.3), no gene assigned.
- ATP + CoA + fa4 => PPi + AMP + fa4coa in the cytosol. FACOAL150(anteiso) (EC 6.2.1.3), no gene assigned.
- ATP + CoA + fa3 => PPi + AMP + fa3coa in the cytosol. FACOAL150(ISO) (EC 6.2.1.3), no gene assigned.
- ATP + CoA + fa6 => PPi + AMP + fa6coa in the cytosol. FACOAL160(ISO) (EC 6.2.1.3), no gene assigned.
- ATP + CoA + fa12 => PPi + AMP + fa12coa in the cytosol. FACOAL170(anteiso) (EC 6.2.1.3), no gene assigned.
- ATP + CoA + fa11 => PPi + AMP + fa11coa in the cytosol. FACOAL170(ISO) (EC 6.2.1.3), no gene assigned.
- ATP + CoA + Myristic acid => PPi + H+ + AMP + Myristoyl-CoA in the cytosol. acyl-coenzyme A ligase (EC 6.2.1.3), no gene assigned.
- ATP [cytosol] + CoA [cytosol] + H+ [extracellular space] + Decanoate [extracellular space] => PPi [cytosol] + 2 H+ [cytosol] + AMP [cytosol] + Decanoyl-CoA [cytosol]. fatty-acid-CoA ligase (decanoate transport via vectoral Co-A coupling) (EC 6.2.1.3), no gene assigned.
- ATP [cytosol] + CoA [cytosol] + H+ [extracellular space] + ddca [extracellular space] => PPi [cytosol] + 2 H+ [cytosol] + AMP [cytosol] + Lauroyl-CoA [cytosol]. fatty-acid-CoA ligase (dodecanoate transport via vectoral Co-A coupling) (EC 6.2.1.3), no gene assigned.
- ATP [cytosol] + CoA [cytosol] + H+ [extracellular space] + Myristic acid [extracellular space] => PPi [cytosol] + 2 H+ [cytosol] + AMP [cytosol] + Myristoyl-CoA [cytosol]. fatty-acid-CoA ligase (tetradecanoate transport via vectoral Co-A coupling) (EC 6.2.1.3), no gene assigned.
- ATP [cytosol] + CoA [cytosol] + H+ [extracellular space] + tetradecenoate [extracellular space] => PPi [cytosol] + H+ [cytosol] + AMP [cytosol] + Tetradecenoyl-CoA [cytosol]. fatty-acid-CoA ligase (tetradecenoate transport via vectoral Co-A coupling) (EC 6.2.1.3), no gene assigned.
- ATP [cytosol] + CoA [cytosol] + H+ [extracellular space] + Palmitate [extracellular space] => PPi [cytosol] + 2 H+ [cytosol] + AMP [cytosol] + Palmitoyl-CoA [cytosol]. fatty-acid-CoA ligase (hexadecanoate transport via vectoral Co-A coupling) (EC 6.2.1.3), no gene assigned.
- ATP [cytosol] + CoA [cytosol] + H+ [extracellular space] + hexadecenoate [extracellular space] => PPi [cytosol] + H+ [cytosol] + AMP [cytosol] + Hexadecenoyl-CoA [cytosol]. fatty-acid-CoA ligase (hexadecenoate transport via vectoral Co-A coupling) (EC 6.2.1.3), no gene assigned.
- ATP [cytosol] + CoA [cytosol] + H+ [extracellular space] + ocdca [extracellular space] => PPi [cytosol] + 2 H+ [cytosol] + AMP [cytosol] + strcoa [cytosol]. fatty-acid-CoA ligase (octadecanoate transport via vectoral Co-A coupling) (EC 6.2.1.3), no gene assigned.
- ATP [cytosol] + CoA [cytosol] + H+ [extracellular space] + octadecenoate [extracellular space] => PPi [cytosol] + H+ [cytosol] + AMP [cytosol] + Octadecenoyl-CoA [cytosol]. fatty-acid-CoA ligase (octadecenoate transport via vectoral Co-A coupling) (EC 6.2.1.3), no gene assigned.
- ATP [cytosol] + CoA [cytosol] + H+ [extracellular space] + Hexanoate [extracellular space] => PPi [cytosol] + 2 H+ [cytosol] + AMP [cytosol] + Hexanoyl-CoA [cytosol]. fatty-acid-CoA ligase (hexanoate transport via vectoral Co-A coupling) (EC 6.2.1.3), no gene assigned.
- ATP [cytosol] + CoA [cytosol] + H+ [extracellular space] + octanoate [extracellular space] => PPi [cytosol] + 2 H+ [cytosol] + AMP [cytosol] + Octanoyl-CoA [cytosol]. fatty-acid-CoA ligase (octanoate transport via vectoral Co-A coupling) (EC 6.2.1.3), no gene assigned.
- ATP + CoA + octanoate => PPi + H+ + AMP + Octanoyl-CoA in the cytosol. octanoyl-CoA ligase (EC 6.2.1.3), no gene assigned. MetaNetX MNXR99205.
- ATP + CoA + octadecynoate => PPi + AMP + Octadecynoyl-CoA in the cytosol. fatty-acid--CoA ligase (octadecynoate) (EC 6.2.1.3), no gene assigned.
- ATP + CoA + ocdca => PPi + H+ + AMP + strcoa in the cytosol. acyl-coenzyme A ligase (EC 6.2.1.3), no gene assigned. MetaNetX MNXR99164.
- ATP + CoA + ddca => PPi + H+ + AMP + Lauroyl-CoA in the cytosol. acyl-coenzyme A ligase (EC 6.2.1.3), no gene assigned. MetaNetX MNXR120051.
- ATP + CoA + Decanoate => PPi + H+ + AMP + Decanoyl-CoA in the cytosol. fatty-acid--CoA ligase (decanoate), peroxisomal (EC 6.2.1.3), no gene assigned. MetaNetX MNXR118203.
- ATP + CoA + Fatty acid (Iso-C16:1) <=> PPi + H+ + AMP + Iso-C16:1 CoA in the cytosol. fatty-acid--CoA ligase (Iso-C16:1) (EC 6.2.1.3), no gene assigned.
- ATP + CoA + Fatty acid (Anteiso-C17:1) <=> PPi + H+ + AMP + Anteiso-C17:1 CoA in the cytosol. fatty-acid--CoA ligase (anteiso-C17:1) (EC 6.2.1.3), no gene assigned.
- ATP + CoA + Fatty acid (Iso-C17:1) <=> PPi + H+ + AMP + Iso-C17:1 CoA in the cytosol. fatty-acid--CoA ligase (Iso-C17:1) (EC 6.2.1.3), no gene assigned.
- ATP + CoA + fa1 => PPi + AMP + Iso-C14:0 CoA in the cytosol. fatty-acid--CoA ligase (Iso-C14:0) (EC 6.2.1.3), no gene assigned.
- ATP + CoA + fa4 => PPi + AMP + Anteiso-C15:0 CoA in the cytosol. fatty-acid--CoA ligase (anteiso-C15:0) (EC 6.2.1.3), no gene assigned.
- ATP + CoA + fa3 => PPi + AMP + Iso-C15:0 CoA in the cytosol. fatty-acid--CoA ligase (Iso-C15:0) (EC 6.2.1.3), no gene assigned.
- ATP + CoA + fa6 => PPi + AMP + Iso-C16:0 CoA in the cytosol. fatty-acid--CoA ligase (Iso-C16:0) (EC 6.2.1.3), no gene assigned.
- ATP + CoA + fa11 => PPi + AMP + Iso-C17:0 CoA in the cytosol. fatty-acid--CoA ligase (Iso-C17:0) (EC 6.2.1.3), no gene assigned.
- ATP + CoA + Oleate => PPi + H+ + AMP + cis-octadec-9-enoyl-coa in the cytosol. acyl coa transferase (c18:1(c9)) (EC 6.2.1.3), no gene assigned. MetaNetX MNXR122919.

Subsystem: sporopollenin precursors biosynthesis